AGORA2 Acinetobacter pittii CIP 70 29: Fatty acid synthesis
Organism: Acinetobacter pittii CIP 70 29
136 reactions and 39 genes.

reaction | equation | compartment | EC | gene rule | PMID
10-methyl-trans-undec-2-enoyl-ACPNAD+ oxidoreductase (A-specific) | 10-methyl-trans-undec-2-enoyl-ACP + H+ + NADH => 10-methyl-undecanoyl-ACP + NAD+ | cytosol | 1.3.1.9 | F928_RS19265 | -
10-methyl-undecanoyl-ACPmalonyl-[acyl-carrier-protein] C-acyltransferase (decarboxylating) | 10-methyl-undecanoyl-ACP + H+ + Malonyl-[acyl-carrier protein] => 12-methyl-3-oxo-tridecanoyl-ACP + acyl carrier protein + CO2 | cytosol | 2.3.1.41 | unknown gene and F928_RS15875 | -
12-methyl-3-oxo-tridecanoyl-ACPNADP+ oxidoreductase | 12-methyl-3-oxo-tridecanoyl-ACP + H+ + NADPH <=> 12-methyl-3-hydroxy-tridecanoyl-ACP + NADP+ | cytosol | 1.1.1.100 | F928_RS10075 or F928_RS18905 or F928_RS14705 or F928_RS05400 or F928_RS09860 or F928_RS11975 or F928_RS08620 or F928_RS17465 or F928_RS11270 | -
Fatty-acyl-ACP synthase (n-C14:0ACP), reversed | acyl carrier protein + CO2 + H2O + Myristoyl-ACP (n-C14:0ACP) + 2 NADP+ => Dodecanoyl-ACP (n-C12:0ACP) + 3 H+ + Malonyl-[acyl-carrier protein] + 2 NADPH | cytosol | - | - | -
3-oxoacyl-[acyl-carrier-protein] synthase (n-C14:0) | Dodecanoyl-ACP (n-C12:0ACP) + H+ + Malonyl-[acyl-carrier protein] => 3-Oxotetradecanoyl-[acyl-carrier protein] + acyl carrier protein + CO2 | cytosol | 2.3.1.41 | (F928_RS15875 and unknown gene) or F928_RS11475 | -
3-oxoacyl-[acyl-carrier-protein] reductase (n-C14:0) | 3-Oxotetradecanoyl-[acyl-carrier protein] + H+ + NADPH <=> (R)-3-Hydroxytetradecanoyl-[acyl-carrier protein] + NADP+ | cytosol | 1.1.1.100 | F928_RS05400 or F928_RS14705 or F928_RS10075 or F928_RS18905 or F928_RS11270 or F928_RS17465 or F928_RS09860 or F928_RS08620 or F928_RS11975 | -
3-hydroxyacyl-[acyl-carrier-protein] dehydratase (n-C14:0) | (R)-3-Hydroxytetradecanoyl-[acyl-carrier protein] => H2O + trans-Tetradec-2-enoyl-[acyl-carrier protein] | cytosol | 4.2.1.59 | - | -
enoyl-[acyl-carrier-protein] reductase (NADH) (n-C14:0) | H+ + NADH + trans-Tetradec-2-enoyl-[acyl-carrier protein] => Myristoyl-ACP (n-C14:0ACP) + NAD+ | cytosol | 1.3.1.9 | F928_RS19265 | -
3-oxoacyl-[acyl-carrier-protein] synthase (n-C16:0) | H+ + Malonyl-[acyl-carrier protein] + Myristoyl-ACP (n-C14:0ACP) => 3-Oxohexadecanoyl-[acyl-carrier protein] + acyl carrier protein + CO2 | cytosol | 2.3.1.41 | (unknown gene and F928_RS15875) or F928_RS11475 | -
3-oxoacyl-[acyl-carrier-protein] reductase (n-C16:0) | 3-Oxohexadecanoyl-[acyl-carrier protein] + H+ + NADPH <=> R-3-hydroxypalmitoyl-[acyl-carrier protein] + NADP+ | cytosol | 1.1.1.100 | F928_RS05400 or F928_RS14705 or F928_RS10075 or F928_RS18905 or F928_RS11270 or F928_RS17465 or F928_RS08620 or F928_RS11975 or F928_RS09860 | -
3-oxoacyl-[acyl-carrier-protein] synthase (n-C10:0) | H+ + Malonyl-[acyl-carrier protein] + Octanoyl-ACP (n-C8:0ACP) => 3-Oxodecanoyl-[acyl-carrier protein] + acyl carrier protein + CO2 | cytosol | 2.3.1.41 | (unknown gene and F928_RS15875) or F928_RS11475 | -
3-oxoacyl-[acyl-carrier-protein] reductase (n-C10:0) | 3-Oxodecanoyl-[acyl-carrier protein] + H+ + NADPH <=> (R)-3-Hydroxydecanoyl-[acyl-carrier protein] + NADP+ | cytosol | 1.1.1.100 | F928_RS09860 or F928_RS08620 or F928_RS11975 or F928_RS11270 or F928_RS17465 or F928_RS14705 or F928_RS18905 or F928_RS10075 or F928_RS05400 | -
3-hydroxyacyl-[acyl-carrier-protein] dehydratase (n-C10:0) | (R)-3-Hydroxydecanoyl-[acyl-carrier protein] => H2O + trans-Dec-2-enoyl-[acyl-carrier protein] | cytosol | 4.2.1.59 | - | -
enoyl-[acyl-carrier-protein] reductase (NADH) (n-C10:0) | H+ + NADH + trans-Dec-2-enoyl-[acyl-carrier protein] => Decanoyl-ACP (n-C10:0ACP) + NAD+ | cytosol | 1.3.1.9 | F928_RS19265 | -
3-oxoacyl-[acyl-carrier-protein] synthase (n-C12:0) | Decanoyl-ACP (n-C10:0ACP) + H+ + Malonyl-[acyl-carrier protein] => 3-Oxododecanoyl-[acyl-carrier protein] + acyl carrier protein + CO2 | cytosol | 2.3.1.41 | (F928_RS15875 and unknown gene) or F928_RS11475 | -
3-oxoacyl-[acyl-carrier-protein] reductase (n-C12:0) | 3-Oxododecanoyl-[acyl-carrier protein] + H+ + NADPH <=> (R)-3-Hydroxydodecanoyl-[acyl-carrier protein] + NADP+ | cytosol | 1.1.1.100 | F928_RS11270 or F928_RS17465 or F928_RS08620 or F928_RS11975 or F928_RS09860 or F928_RS05400 or F928_RS14705 or F928_RS18905 or F928_RS10075 | -
3-hydroxyacyl-[acyl-carrier-protein] dehydratase (n-C12:0) | (R)-3-Hydroxydodecanoyl-[acyl-carrier protein] => H2O + trans-Dodec-2-enoyl-[acyl-carrier protein] | cytosol | 4.2.1.59 | - | -
enoyl-[acyl-carrier-protein] reductase (NADH) (n-C12:0) | H+ + NADH + trans-Dodec-2-enoyl-[acyl-carrier protein] => Dodecanoyl-ACP (n-C12:0ACP) + NAD+ | cytosol | 1.3.1.9 | F928_RS19265 | -
10-methyl-dodecanoyl-ACPmalonyl-[acyl-carrier-protein] C-acyltransferase (decarboxylating) | 10-methyl-dodecanoyl-ACP + H+ + Malonyl-[acyl-carrier protein] => 12-methyl-3-oxo-tetra-decanoyl-ACP + acyl carrier protein + CO2 | cytosol | 2.3.1.41 | unknown gene and F928_RS15875 | -
12-methyl-3-oxo-tetra-decanoyl-ACPNADP+ oxidoreductase | 12-methyl-3-oxo-tetra-decanoyl-ACP + H+ + NADPH <=> 12-methyl-3-hydroxy-tetra-decanoyl-ACP + NADP+ | cytosol | 1.1.1.100 | F928_RS05400 or F928_RS10075 or F928_RS18905 or F928_RS14705 or F928_RS17465 or F928_RS11270 or F928_RS11975 or F928_RS08620 or F928_RS09860 | -
12-methyl-3-hydroxy-tetra-decanoyl-ACP hydro-lyase | 12-methyl-3-hydroxy-tetra-decanoyl-ACP => 12-methyl-trans-tetra-dec-2-enoyl-ACP + H2O | cytosol | 4.2.1.59 | - | -
12-methyl-trans-tetra-dec-2-enoyl-ACPNAD+ oxidoreductase (A-specific) | 12-methyl-trans-tetra-dec-2-enoyl-ACP + H+ + NADH => 12-methyl-tetra-decanoyl-ACP + NAD+ | cytosol | 1.3.1.9 | F928_RS19265 | -
12-methyl-tetra-decanoyl-ACPmalonyl-[acyl-carrier-protein] C-acyltransferase (decarboxylating) | 12-methyl-tetra-decanoyl-ACP + H+ + Malonyl-[acyl-carrier protein] => 14-methyl-3-oxo-hexa-decanoyl-ACP + acyl carrier protein + CO2 | cytosol | 2.3.1.41 | unknown gene and F928_RS15875 | -
14-methyl-3-oxo-hexa-decanoyl-ACPNADP+ oxidoreductase | 14-methyl-3-oxo-hexa-decanoyl-ACP + H+ + NADPH <=> 14-methyl-3-hydroxy-hexa-decanoyl-ACP + NADP+ | cytosol | 1.1.1.100 | F928_RS10075 or F928_RS18905 or F928_RS14705 or F928_RS05400 or F928_RS09860 or F928_RS11975 or F928_RS08620 or F928_RS17465 or F928_RS11270 | -
14-methyl-3-hydroxy-hexa-decanoyl-ACP hydro-lyase | 14-methyl-3-hydroxy-hexa-decanoyl-ACP => 14-methyl-trans-hexa-dec-2-enoyl-ACP + H2O | cytosol | 4.2.1.59 | - | -
14-methyl-trans-hexa-dec-2-enoyl-ACPNAD+ oxidoreductase (A-specific) | 14-methyl-trans-hexa-dec-2-enoyl-ACP + H+ + NADH => 14-methyl-hexa-decanoyl-ACP + NAD+ | cytosol | 1.3.1.9 | F928_RS19265 | -
11-methyl-dodecanoyl-ACPmalonyl-[acyl-carrier-protein] C-acyltransferase (decarboxylating) | 11-methyl-dodecanoyl-ACP + H+ + Malonyl-[acyl-carrier protein] => 13-methyl-3-oxo-tetra-decanoyl-ACP + acyl carrier protein + CO2 | cytosol | 2.3.1.41 | F928_RS15875 and unknown gene | -
13-methyl-3-oxo-tetra-decanoyl-ACPNADP+ oxidoreductase | 13-methyl-3-oxo-tetra-decanoyl-ACP + H+ + NADPH <=> 13-methyl-3-hydroxy-tetra-decanoyl-ACP + NADP+ | cytosol | 1.1.1.100 | F928_RS10075 or F928_RS18905 or F928_RS14705 or F928_RS05400 or F928_RS11975 or F928_RS08620 or F928_RS09860 or F928_RS17465 or F928_RS11270 | -
13-methyl-3-hydroxy-tetra-decanoyl-ACP hydro-lyase | 13-methyl-3-hydroxy-tetra-decanoyl-ACP => 13-methyl-trans-tetra-dec-2-enoyl-ACP + H2O | cytosol | 4.2.1.59 | - | -
13-methyl-trans-tetra-dec-2-enoyl-ACPNAD+ oxidoreductase (A-specific) | 13-methyl-trans-tetra-dec-2-enoyl-ACP + H+ + NADH => 13-methyl-tetra-decanoyl-ACP + NAD+ | cytosol | 1.3.1.9 | F928_RS19265 | -
13-methyl-tetra-decanoyl-ACPmalonyl-[acyl-carrier-protein] C-acyltransferase (decarboxylating) | 13-methyl-tetra-decanoyl-ACP + H+ + Malonyl-[acyl-carrier protein] => 15-methyl-3-oxo-hexa-decanoyl-ACP + acyl carrier protein + CO2 | cytosol | 2.3.1.41 | unknown gene and F928_RS15875 | -
15-methyl-3-oxo-hexa-decanoyl-ACPNADP+ oxidoreductase | 15-methyl-3-oxo-hexa-decanoyl-ACP + H+ + NADPH <=> 15-methyl-3-hydroxy-hexa-decanoyl-ACP + NADP+ | cytosol | 1.1.1.100 | F928_RS14705 or F928_RS18905 or F928_RS10075 or F928_RS05400 or F928_RS09860 or F928_RS08620 or F928_RS11975 or F928_RS11270 or F928_RS17465 | -
15-methyl-3-hydroxy-hexa-decanoyl-ACP hydro-lyase | 15-methyl-3-hydroxy-hexa-decanoyl-ACP => 15-methyl-trans-hexa-dec-2-enoyl-ACP + H2O | cytosol | 4.2.1.59 | - | -
15-methyl-trans-hexa-dec-2-enoyl-ACPNAD+ oxidoreductase (A-specific) | 15-methyl-trans-hexa-dec-2-enoyl-ACP + H+ + NADH => 15-methyl-hexa-decanoyl-ACP + NAD+ | cytosol | 1.3.1.9 | F928_RS19265 | -
12-methyl-tridecanoyl-ACPmalonyl-[acyl-carrier-protein] C-acyltransferase (decarboxylating) | 12-methyl-tridecanoyl-ACP + H+ + Malonyl-[acyl-carrier protein] => 14-methyl-3-oxo-pentadecanoyl-ACP + acyl carrier protein + CO2 | cytosol | 2.3.1.41 | F928_RS15875 and unknown gene | -
14-methyl-3-oxo-pentadecanoyl-ACPNADP+ oxidoreductase | 14-methyl-3-oxo-pentadecanoyl-ACP + H+ + NADPH <=> 14-methyl-3-hydroxy-pentadecanoyl-ACP + NADP+ | cytosol | 1.1.1.100 | F928_RS10075 or F928_RS18905 or F928_RS14705 or F928_RS05400 or F928_RS11975 or F928_RS08620 or F928_RS09860 or F928_RS17465 or F928_RS11270 | -
3-oxoacyl-[acyl-carrier-protein] synthase (n-C18:0) | H+ + Malonyl-[acyl-carrier protein] + Palmitoyl-ACP (n-C16:0ACP) => 3-Oxooctadecanoyl-[acyl-carrier protein] + acyl carrier protein + CO2 | cytosol | 2.3.1.41 | unknown gene and F928_RS15875 | -
3-oxoacyl-[acyl-carrier-protein] reductase (n-C18:0) | 3-Oxooctadecanoyl-[acyl-carrier protein] + H+ + NADPH <=> (R)-3-Hydroxyoctadecanoyl-[acyl-carrier protein] + NADP+ | cytosol | 1.1.1.100 | F928_RS09860 or F928_RS08620 or F928_RS11975 or F928_RS11270 or F928_RS17465 or F928_RS14705 or F928_RS18905 or F928_RS10075 or F928_RS05400 | -
3-hydroxyacyl-[acyl-carrier-protein] dehydratase (n-C18:0) | (R)-3-Hydroxyoctadecanoyl-[acyl-carrier protein] => H2O + trans-octadec-2-enoyl-[acyl-carrier protein] | cytosol | 4.2.1.59 | - | -
enoyl-[acyl-carrier-protein] reductase (NADH) (n-C18:0) | H+ + NADH + trans-octadec-2-enoyl-[acyl-carrier protein] => NAD+ + Octadecanoyl-ACP (n-C18:0ACP) | cytosol | 1.3.1.9 | F928_RS19265 | -
2-methylpropionyl-ACPmalonyl-[acyl-carrier-protein] C-acyltransferase (decarboxylating) | 2-methylpropionyl-ACP,isobutyryl-ACP + H+ + Malonyl-[acyl-carrier protein] => 4-methyl-3-oxo-pentanoyl-ACP + acyl carrier protein + CO2 | cytosol | 2.3.1.41 | F928_RS15875 and unknown gene | -
4-methyl-3-oxo-pentanoyl-ACPNADP+ oxidoreductase | 4-methyl-3-oxo-pentanoyl-ACP + H+ + NADPH <=> 4-methyl-3-hydroxy-pentanoyl-ACP + NADP+ | cytosol | 1.1.1.100 | F928_RS09860 or F928_RS08620 or F928_RS11975 or F928_RS11270 or F928_RS17465 or F928_RS14705 or F928_RS10075 or F928_RS18905 or F928_RS05400 | -
3-methylbutanoyl-ACPmalonyl-[acyl-carrier-protein] C-acyltransferase (decarboxylating) | 3-methylbutanoyl-ACP,isovaleryl-ACP + H+ + Malonyl-[acyl-carrier protein] => 5-methyl-3-oxo-hexanoyl-ACP + acyl carrier protein + CO2 | cytosol | 2.3.1.41 | F928_RS15875 and unknown gene | -
5-methyl-3-oxo-hexanoyl-ACPNADP+ oxidoreductase | 5-methyl-3-oxo-hexanoyl-ACP + H+ + NADPH <=> 5-methyl-3-hydroxy-hexanoyl-ACP + NADP+ | cytosol | 1.1.1.100 | F928_RS09860 or F928_RS11975 or F928_RS08620 or F928_RS17465 or F928_RS11270 or F928_RS18905 or F928_RS10075 or F928_RS14705 or F928_RS05400 | -
5-methyl-3-hydroxy-hexanoyl-ACP hydro-lyase | 5-methyl-3-hydroxy-hexanoyl-ACP => 5-methyl-trans-hex-2-enoyl-ACP + H2O | cytosol | 4.2.1.59 | - | -
5-methyl-trans-hex-2-enoyl-ACPNAD+ oxidoreductase (A-specific) | 5-methyl-trans-hex-2-enoyl-ACP + H+ + NADH => 5-methyl-hexanoyl-ACP + NAD+ | cytosol | 1.3.1.9 | F928_RS19265 | -
5-methyl-hexanoyl-ACPmalonyl-[acyl-carrier-protein] C-acyltransferase (decarboxylating) | 5-methyl-hexanoyl-ACP + H+ + Malonyl-[acyl-carrier protein] => 7-methyl-3-oxo-octanoyl-ACP + acyl carrier protein + CO2 | cytosol | 2.3.1.41 | F928_RS15875 and unknown gene | -
7-methyl-3-oxo-octanoyl-ACPNADP+ oxidoreductase | 7-methyl-3-oxo-octanoyl-ACP + H+ + NADPH <=> 7-methyl-3-hydroxy-octanoyl-ACP + NADP+ | cytosol | 1.1.1.100 | F928_RS11270 or F928_RS17465 or F928_RS08620 or F928_RS11975 or F928_RS09860 or F928_RS05400 or F928_RS14705 or F928_RS10075 or F928_RS18905 | -
7-methyl-3-hydroxy-octanoyl-ACP hydro-lyase | 7-methyl-3-hydroxy-octanoyl-ACP => 7-methyl-trans-oct-2-enoyl-ACP + H2O | cytosol | 4.2.1.59 | - | -
7-methyl-trans-oct-2-enoyl-ACPNAD+ oxidoreductase (A-specific) | 7-methyl-trans-oct-2-enoyl-ACP + H+ + NADH => 7-methyl-octanoyl-ACP + NAD+ | cytosol | 1.3.1.9 | F928_RS19265 | -
7-methyl-octanoyl-ACPmalonyl-[acyl-carrier-protein] C-acyltransferase (decarboxylating) | 7-methyl-octanoyl-ACP + H+ + Malonyl-[acyl-carrier protein] => 9-methyl-3-oxo-decanoyl-ACP + acyl carrier protein + CO2 | cytosol | 2.3.1.41 | unknown gene and F928_RS15875 | -
9-methyl-3-oxo-decanoyl-ACPNADP+ oxidoreductase | 9-methyl-3-oxo-decanoyl-ACP + H+ + NADPH <=> 9-methyl-3-hydroxy-decanoyl-ACP + NADP+ | cytosol | 1.1.1.100 | F928_RS11270 or F928_RS17465 or F928_RS08620 or F928_RS11975 or F928_RS09860 or F928_RS05400 or F928_RS14705 or F928_RS18905 or F928_RS10075 | -
9-methyl-3-hydroxy-decanoyl-ACP hydro-lyase | 9-methyl-3-hydroxy-decanoyl-ACP => 9-methyl-trans-dec-2-enoyl-ACP + H2O | cytosol | 4.2.1.59 | - | -
9-methyl-trans-dec-2-enoyl-ACPNAD+ oxidoreductase (A-specific) | 9-methyl-trans-dec-2-enoyl-ACP + H+ + NADH => 9-methyl-decanoyl-ACP + NAD+ | cytosol | 1.3.1.9 | F928_RS19265 | -
9-methyl-decanoyl-ACPmalonyl-[acyl-carrier-protein] C-acyltransferase (decarboxylating) | 9-methyl-decanoyl-ACP + H+ + Malonyl-[acyl-carrier protein] => 11-methyl-3-oxo-dodecanoyl-ACP + acyl carrier protein + CO2 | cytosol | 2.3.1.41 | unknown gene and F928_RS15875 | -
11-methyl-3-oxo-dodecanoyl-ACPNADP+ oxidoreductase | 11-methyl-3-oxo-dodecanoyl-ACP + H+ + NADPH <=> 11-methyl-3-hydroxy-dodecanoyl-ACP + NADP+ | cytosol | 1.1.1.100 | F928_RS10075 or F928_RS18905 or F928_RS14705 or F928_RS05400 or F928_RS09860 or F928_RS11975 or F928_RS08620 or F928_RS17465 or F928_RS11270 | -
11-methyl-3-hydroxy-dodecanoyl-ACP hydro-lyase | 11-methyl-3-hydroxy-dodecanoyl-ACP => 11-methyl-trans-dodec-2-enoyl-ACP + H2O | cytosol | 4.2.1.59 | - | -
11-methyl-trans-dodec-2-enoyl-ACPNAD+ oxidoreductase (A-specific) | 11-methyl-trans-dodec-2-enoyl-ACP + H+ + NADH => 11-methyl-dodecanoyl-ACP + NAD+ | cytosol | 1.3.1.9 | F928_RS19265 | -
4-methyl-3-oxo-hexanoyl-ACPmalonyl-[acyl-carrier-protein] C-acyltransferase (decarboxylating) | 2-methylbutanoyl-ACP,2-methylbutyryl-ACP + H+ + Malonyl-[acyl-carrier protein] => 4-methyl-3-oxo-hexanoyl-ACP + acyl carrier protein + CO2 | cytosol | 2.3.1.41 | unknown gene and F928_RS15875 | -
4-methyl-3-oxo-hexanoyl-ACPNADP+ oxidoreductase | 4-methyl-3-oxo-hexanoyl-ACP + H+ + NADPH <=> 4-methyl-3-hydroxy-hexanoyl-ACP + NADP+ | cytosol | 1.1.1.100 | F928_RS14705 or F928_RS18905 or F928_RS10075 or F928_RS05400 or F928_RS09860 or F928_RS08620 or F928_RS11975 or F928_RS11270 or F928_RS17465 | -
4-methyl-3-hydroxy-hexanoyl-ACP hydro-lyase | 4-methyl-3-hydroxy-hexanoyl-ACP => 4-methyl-trans-hex-2-enoyl-ACP + H2O | cytosol | 4.2.1.59 | - | -
4-methyl-trans-hex-2-enoyl-ACPNAD+ oxidoreductase (A-specific) | 4-methyl-trans-hex-2-enoyl-ACP + H+ + NADH => 4-methyl-hexanoyl-ACP + NAD+ | cytosol | 1.3.1.9 | F928_RS19265 | -
4-methyl-hexanoyl-ACPmalonyl-[acyl-carrier-protein] C-acyltransferase (decarboxylating) | 4-methyl-hexanoyl-ACP + H+ + Malonyl-[acyl-carrier protein] => 6-methyl-3-oxo-octanoyl-ACP + acyl carrier protein + CO2 | cytosol | 2.3.1.41 | unknown gene and F928_RS15875 | -
6-methyl-3-oxo-octanoyl-ACPNADP+ oxidoreductase | 6-methyl-3-oxo-octanoyl-ACP + H+ + NADPH <=> 6-methyl-3-hydroxy-octanoyl-ACP + NADP+ | cytosol | 1.1.1.100 | F928_RS09860 or F928_RS11975 or F928_RS08620 or F928_RS17465 or F928_RS11270 or F928_RS18905 or F928_RS10075 or F928_RS14705 or F928_RS05400 | -
6-methyl-3-hydroxy-octanoyl-ACP hydro-lyase | 6-methyl-3-hydroxy-octanoyl-ACP => 6-methyl-trans-oct-2-enoyl-ACP + H2O | cytosol | 4.2.1.59 | - | -
6-methyl-trans-oct-2-enoyl-ACPNAD+ oxidoreductase (A-specific) | 6-methyl-trans-oct-2-enoyl-ACP + H+ + NADH => 6-methyl-octanoyl-ACP + NAD+ | cytosol | 1.3.1.9 | F928_RS19265 | -
6-methyl-octanoyl-ACPmalonyl-[acyl-carrier-protein] C-acyltransferase (decarboxylating) | 6-methyl-octanoyl-ACP + H+ + Malonyl-[acyl-carrier protein] => 8-methyl-3-oxo-decanoyl-ACP + acyl carrier protein + CO2 | cytosol | 2.3.1.41 | F928_RS15875 and unknown gene | -
8-methyl-3-oxo-decanoyl-ACPNADP+ oxidoreductase | 8-methyl-3-oxo-decanoyl-ACP + H+ + NADPH <=> 8-methyl-3-hydroxy-decanoyl-ACP + NADP+ | cytosol | 1.1.1.100 | F928_RS11270 or F928_RS17465 or F928_RS08620 or F928_RS11975 or F928_RS09860 or F928_RS05400 or F928_RS14705 or F928_RS10075 or F928_RS18905 | -
8-methyl-3-hydroxy-decanoyl-ACP hydro-lyase | 8-methyl-3-hydroxy-decanoyl-ACP => 8-methyl-trans-dec-2-enoyl-ACP + H2O | cytosol | 4.2.1.59 | - | -
8-methyl-trans-dec-2-enoyl-ACPNAD+ oxidoreductase (A-specific) | 8-methyl-trans-dec-2-enoyl-ACP + H+ + NADH => 8-methyl-decanoyl-ACP + NAD+ | cytosol | 1.3.1.9 | F928_RS19265 | -
8-methyl-decanoyl-ACPmalonyl-[acyl-carrier-protein] C-acyltransferase (decarboxylating) | 8-methyl-decanoyl-ACP + H+ + Malonyl-[acyl-carrier protein] => 10-methyl-3-oxo-dodecanoyl-ACP + acyl carrier protein + CO2 | cytosol | 2.3.1.41 | F928_RS15875 and unknown gene | -
10-methyl-3-oxo-dodecanoyl-ACPNADP+ oxidoreductase | 10-methyl-3-oxo-dodecanoyl-ACP + H+ + NADPH <=> 10-methyl-3-hydroxy-dodecanoyl-ACP + NADP+ | cytosol | 1.1.1.100 | F928_RS14705 or F928_RS10075 or F928_RS18905 or F928_RS05400 or F928_RS08620 or F928_RS11975 or F928_RS09860 or F928_RS11270 or F928_RS17465 | -
10-methyl-3-hydroxy-dodecanoyl-ACP hydro-lyase | 10-methyl-3-hydroxy-dodecanoyl-ACP => 10-methyl-trans-dodec-2-enoyl-ACP + H2O | cytosol | 4.2.1.59 | - | -
10-methyl-trans-dodec-2-enoyl-ACPNAD+ oxidoreductase (A-specific) | 10-methyl-trans-dodec-2-enoyl-ACP + H+ + NADH => 10-methyl-dodecanoyl-ACP + NAD+ | cytosol | 1.3.1.9 | F928_RS19265 | -
4-methyl-pentanoyl-ACPmalonyl-[acyl-carrier-protein] C-acyltransferase (decarboxylating) | 4-methyl-pentanoyl-ACP + H+ + Malonyl-[acyl-carrier protein] => 6-methyl-3-oxo-heptanoyl-ACP + acyl carrier protein + CO2 | cytosol | 2.3.1.41 | F928_RS15875 and unknown gene | -
6-methyl-3-oxo-heptanoyl-ACPNADP+ oxidoreductase | 6-methyl-3-oxo-heptanoyl-ACP + H+ + NADPH <=> 6-methyl-3-hydroxy-heptanoyl-ACP + NADP+ | cytosol | 1.1.1.100 | F928_RS18905 or F928_RS10075 or F928_RS14705 or F928_RS05400 or F928_RS11975 or F928_RS08620 or F928_RS09860 or F928_RS17465 or F928_RS11270 | -
3-oxoacyl-[acyl-carrier-protein] synthase (n-C6:0) | Butyryl-ACP (n-C4:0ACP) + H+ + Malonyl-[acyl-carrier protein] => 3-Oxohexanoyl-[acyl-carrier protein] + acyl carrier protein + CO2 | cytosol | 2.3.1.41 | (unknown gene and F928_RS15875) or F928_RS11475 | -
3-oxoacyl-[acyl-carrier-protein] reductase (n-C6:0) | 3-Oxohexanoyl-[acyl-carrier protein] + H+ + NADPH <=> (R)-3-Hydroxyhexanoyl-[acyl-carrier protein] + NADP+ | cytosol | 1.1.1.100 | F928_RS11975 or F928_RS08620 or F928_RS09860 or F928_RS17465 or F928_RS11270 or F928_RS10075 or F928_RS18905 or F928_RS14705 or F928_RS05400 | -
3-hydroxyacyl-[acyl-carrier-protein] dehydratase (n-C6:0) | (R)-3-Hydroxyhexanoyl-[acyl-carrier protein] => H2O + trans-Hex-2-enoyl-[acyl-carrier protein] | cytosol | 4.2.1.59 | - | -
enoyl-[acyl-carrier-protein] reductase (NADH) (n-C6:0) | H+ + NADH + trans-Hex-2-enoyl-[acyl-carrier protein] => Hexanoyl-ACP (n-C6:0ACP) + NAD+ | cytosol | 1.3.1.9 | F928_RS19265 | -
3-oxoacyl-[acyl-carrier-protein] synthase (n-C8:0) | H+ + Hexanoyl-ACP (n-C6:0ACP) + Malonyl-[acyl-carrier protein] => 3-Oxooctanoyl-[acyl-carrier protein] + acyl carrier protein + CO2 | cytosol | 2.3.1.41 | (unknown gene and F928_RS15875) or F928_RS11475 | -
3-oxoacyl-[acyl-carrier-protein] reductase (n-C8:0) | 3-Oxooctanoyl-[acyl-carrier protein] + H+ + NADPH <=> (R)-3-Hydroxyoctanoyl-[acyl-carrier protein] + NADP+ | cytosol | 1.1.1.100 | F928_RS11270 or F928_RS17465 or F928_RS09860 or F928_RS08620 or F928_RS11975 or F928_RS05400 or F928_RS14705 or F928_RS18905 or F928_RS10075 | -
3-hydroxyacyl-[acyl-carrier-protein] dehydratase (n-C8:0) | (R)-3-Hydroxyoctanoyl-[acyl-carrier protein] => H2O + trans-Oct-2-enoyl-[acyl-carrier protein] | cytosol | 4.2.1.59 | - | -
enoyl-[acyl-carrier-protein] reductase (NADH) (n-C8:0) | H+ + NADH + trans-Oct-2-enoyl-[acyl-carrier protein] => NAD+ + Octanoyl-ACP (n-C8:0ACP) | cytosol | 1.3.1.9 | F928_RS19265 | -
6-methyl-heptanoyl-ACPmalonyl-[acyl-carrier-protein] C-acyltransferase (decarboxylating) | 6-methyl-heptanoyl-ACP + H+ + Malonyl-[acyl-carrier protein] => 8-methyl-3-oxo-nonanoyl-ACP + acyl carrier protein + CO2 | cytosol | 2.3.1.41 | F928_RS15875 and unknown gene | -
8-methyl-3-oxo-nonanoyl-ACPNADP+ oxidoreductase | 8-methyl-3-oxo-nonanoyl-ACP + H+ + NADPH <=> 8-methyl-3-hydroxy-nonanoyl-ACP + NADP+ | cytosol | 1.1.1.100 | F928_RS05400 or F928_RS18905 or F928_RS10075 or F928_RS14705 or F928_RS17465 or F928_RS11270 or F928_RS11975 or F928_RS08620 or F928_RS09860 | -
8-methyl-nonanoyl-ACPmalonyl-[acyl-carrier-protein] C-acyltransferase (decarboxylating) | 8-methyl-nonanoyl-ACP + H+ + Malonyl-[acyl-carrier protein] => 10-methyl-3-oxo-undecanoyl-ACP + acyl carrier protein + CO2 | cytosol | 2.3.1.41 | F928_RS15875 and unknown gene | -
10-methyl-3-oxo-undecanoyl-ACPNADP+ oxidoreductase | 10-methyl-3-oxo-undecanoyl-ACP + H+ + NADPH <=> 10-methyl-3-hydroxy-undecanoyl-ACP + NADP+ | cytosol | 1.1.1.100 | F928_RS09860 or F928_RS08620 or F928_RS11975 or F928_RS11270 or F928_RS17465 or F928_RS14705 or F928_RS18905 or F928_RS10075 or F928_RS05400 | -
beta-ketoacyl-ACP synthase | Acetyl-ACP + H+ + Malonyl-[acyl-carrier protein] => acyl carrier protein + Acetoacetyl-ACP + CO2 | cytosol | 2.3.1.41 | (F928_RS15875 and unknown gene) or F928_RS11475 | -
3-oxoacyl-[acyl-carrier-protein] reductase (n-C4:0) | Acetoacetyl-ACP + H+ + NADPH <=> (3R)-3-Hydroxyacyl-[acyl-carrier protein] + NADP+ | cytosol | 1.1.1.100 | F928_RS05400 or F928_RS14705 or F928_RS18905 or F928_RS10075 or F928_RS11270 or F928_RS17465 or F928_RS08620 or F928_RS11975 or F928_RS09860 | -
3-hydroxyacyl-[acyl-carrier-protein] dehydratase (n-C4:0) | (3R)-3-Hydroxyacyl-[acyl-carrier protein] => But-2-enoyl-[acyl-carrier protein] + H2O | cytosol | 4.2.1.59 | - | -
enoyl-[acyl-carrier-protein] reductase (NADH) (n-C4:0) | But-2-enoyl-[acyl-carrier protein] + H+ + NADH => Butyryl-ACP (n-C4:0ACP) + NAD+ | cytosol | 1.3.1.9 | F928_RS19265 | -
12-methyl-trans-tridec-2-enoyl-ACPNAD+ oxidoreductase (A-specific) | 12-methyl-trans-tridec-2-enoyl-ACP + H+ + NADH => 12-methyl-tridecanoyl-ACP + NAD+ | cytosol | 1.3.1.9 | F928_RS19265 | -
14-methyl-trans-pentadec-2-enoyl-ACPNAD+ oxidoreductase (A-specific) | 14-methyl-trans-pentadec-2-enoyl-ACP + H+ + NADH => 14-methyl-pentadecanoyl-ACP + NAD+ | cytosol | 1.3.1.9 | F928_RS19265 | -
enoyl-[acyl-carrier-protein] reductase (NADH) (n-C16:0) | H+ + NADH + trans-Hexadec-2-enoyl-[acyl-carrier protein] => NAD+ + Palmitoyl-ACP (n-C16:0ACP) | cytosol | 1.3.1.9 | F928_RS19265 | -
4-methyl-trans-pent-2-enoyl-ACPNAD+ oxidoreductase (A-specific) | 4-methyl-trans-pent-2-enoyl-ACP + H+ + NADH => 4-methyl-pentanoyl-ACP + NAD+ | cytosol | 1.3.1.9 | F928_RS19265 | -
6-methyl-trans-hept-2-enoyl-ACPNAD+ oxidoreductase (A-specific) | 6-methyl-trans-hept-2-enoyl-ACP + H+ + NADH => 6-methyl-heptanoyl-ACP + NAD+ | cytosol | 1.3.1.9 | F928_RS19265 | -
8-methyl-trans-non-2-enoyl-ACPNAD+ oxidoreductase (A-specific) | 8-methyl-trans-non-2-enoyl-ACP + H+ + NADH => 8-methyl-nonanoyl-ACP + NAD+ | cytosol | 1.3.1.9 | F928_RS19265 | -
3-hydroxyacyl-CoA dehydratase (3-hydroxyisobutyryl-CoA) | 2-Methylprop-2-enoyl-CoA + H2O => (S)-3-Hydroxyisobutyryl-CoA | cytosol | 4.2.1.17 | F928_RS06255 or F928_RS14905 or WP_002118081.1 or F928_RS20310 or F928_RS18935 or WP_002118072.1 or WP_002117864.1 or F928_RS21260 or WP_002117154.1 or F928_RS11910 | -
2-Methylprop-2-enoyl-CoA (2-Methylbut-2-enoyl-CoA) | 2-methylcrotonoyl-CoA(4-) + H2O <=> (2S,3S)-3-hydroxy-2-methylbutanoyl-CoA(4-) | cytosol | 4.2.1.17 | (F928_RS06255 or WP_002118081.1 or F928_RS14905 or F928_RS20310 or F928_RS18935 or WP_002118072.1 or WP_002117864.1 or F928_RS21260 or F928_RS11910 or WP_002117154.1) or F928_RS04775 | -
3-hydroxyacyl-CoA dehydrogenase (2-Methylacetoacetyl-CoA) | (2S,3S)-3-hydroxy-2-methylbutanoyl-CoA(4-) + NAD+ <=> 2-methylacetoacetyl-CoA(4-) + H+ + NADH | cytosol | 1.1.1.35 | ((F928_RS14880 or F928_RS08125 or F928_RS04775 or F928_RS20310 or WP_000154577.1 or F928_RS15250) and F928_RS04775) or WP_002119591.1 or (F928_RS14880 or F928_RS08125 or F928_RS04775 or F928_RS20310 or WP_000154577.1 or F928_RS15250) | -
Fatty-Acid- Coenzyme A Ligase (Tetradecanoate) | ATP + CoA + tetradecanoate (n-C14:0) => AMP + Diphosphate + Tetradecanoyl-CoA (n-C14:0CoA) | cytosol | 6.2.1.3 | WP_002121274.1 or F928_RS21190 or F928_RS10100 or F928_RS20795 or F928_RS14780 or F928_RS19835 or F928_RS21205 or WP_005074234.1 | -
C160 Fatty Acid Activation | ATP + CoA + Hexadecanoate (n-C16:0) => AMP + Palmitoyl-CoA (n-C16:0CoA) + Diphosphate | cytosol | 6.2.1.3 | F928_RS10100 or F928_RS20795 or WP_002121274.1 or F928_RS21190 or F928_RS21205 or WP_005074234.1 or F928_RS19835 or F928_RS14780 | -
Fatty-Acid- Coenzyme A Ligase (Hexadecenoate) | ATP + CoA + Hexadecenoate (n-C16:1) <=> AMP + Hexadecenoyl-CoA (n-C16:1CoA) + Diphosphate | cytosol | - | F928_RS10100 or F928_RS20795 or WP_002121274.1 or F928_RS21190 or F928_RS21205 or WP_005074234.1 or F928_RS14780 or F928_RS19835 | -
C180 Fatty Acid Activation | ATP + CoA + octadecanoate (n-C18:0) => AMP + Diphosphate + Stearoyl-CoA (n-C18:0CoA) | cytosol | 6.2.1.3 | F928_RS21190 or WP_002121274.1 or F928_RS20795 or F928_RS10100 or F928_RS14780 or F928_RS19835 or WP_005074234.1 or F928_RS21205 | -
C181 Fatty Acid Activation | ATP + CoA + octadecenoate (n-C18:1) => AMP + Octadecenoyl-CoA (n-C18:1CoA) + Diphosphate | cytosol | 6.2.1.3 | WP_005074234.1 or F928_RS21205 or F928_RS19835 or F928_RS14780 or F928_RS20795 or F928_RS10100 or F928_RS21190 or WP_002121274.1 | -
fatty-acid--CoA ligase (ANTEISO15) | ATP + CoA + Fatty acid (Anteiso-C15:0) <=> fa4coa,Anteiso-C15:0 CoA Anteisopentadecanoyl-CoA + AMP + Diphosphate | cytosol | 6.2.1.3 | F928_RS21205 or WP_005074234.1 or F928_RS19835 or F928_RS14780 or F928_RS10100 or F928_RS20795 or WP_002121274.1 or F928_RS21190 | -
fatty-acid--CoA ligase (ANTEISO17) | ATP + CoA + Fatty acid (Anteiso-C17:0) <=> fa12coa,Anteiso-C17:0 CoA Anteisoheptadecanoyl-CoA + AMP + Diphosphate | cytosol | 6.2.1.3 | F928_RS21190 or WP_002121274.1 or F928_RS20795 or F928_RS10100 or F928_RS19835 or F928_RS14780 or WP_005074234.1 or F928_RS21205 | -
fatty-acid--CoA ligase (ISO14) | ATP + CoA + Fatty acid (Iso-C14:0) <=> AMP + fa1coa,Iso-C14:0 CoA Isotetradecanoyl-CoA + Diphosphate | cytosol | 6.2.1.3 | WP_005074234.1 or F928_RS21205 or F928_RS19835 or F928_RS14780 or F928_RS20795 or F928_RS10100 or F928_RS21190 or WP_002121274.1 | -
fatty-acid--CoA ligase (ISO15) | ATP + CoA + Fatty acid (Iso-C15:0) <=> AMP + fa3coa,Iso-C15:0 CoA Isopentadecanoyl-CoA + Diphosphate | cytosol | 6.2.1.3 | F928_RS21190 or WP_002121274.1 or F928_RS20795 or F928_RS10100 or F928_RS14780 or F928_RS19835 or WP_005074234.1 or F928_RS21205 | -
fatty-acid--CoA ligase (ISO16) | ATP + CoA + Fatty acid (iso-C16:0) <=> AMP + fa6coa,Iso-C16:0 CoA Isohexadecanoyl-CoA + Diphosphate | cytosol | 6.2.1.3 | F928_RS14780 or F928_RS19835 or WP_005074234.1 or F928_RS21205 or F928_RS21190 or WP_002121274.1 or F928_RS20795 or F928_RS10100 | -
fatty-acid--CoA ligase (ISO17) | ATP + CoA + Fatty acid (Iso-C17:0) <=> AMP + fa11coa, Iso-C17:0 CoA Isoheptadecanoyl-CoA + Diphosphate | cytosol | 6.2.1.3 | WP_005074234.1 or F928_RS21205 or F928_RS14780 or F928_RS19835 or F928_RS20795 or F928_RS10100 or F928_RS21190 or WP_002121274.1 | -
3-hydroxyacyl-CoA dehydrogenase (acetoacetyl-CoA) | Acetoacetyl-CoA + H+ + NADH <=> (S)-3-hydroxybutanoyl-CoA(4-) + NAD+ | cytosol | 1.1.1.35 | (F928_RS04775 and (F928_RS20310 or F928_RS04775 or WP_000154577.1 or F928_RS14880 or F928_RS08125 or F928_RS15250)) or (WP_000154577.1 or F928_RS20310 or F928_RS04775 or F928_RS14880 or F928_RS08125 or F928_RS15250) | -
3-hydroxyacyl-CoA dehydratase (3-hydroxybutanoyl-CoA) | (S)-3-hydroxybutanoyl-CoA(4-) <=> crotonoyl-CoA(4-) + H2O | cytosol | 4.2.1.17 | F928_RS11910 or WP_002117154.1 or F928_RS21260 or WP_002117864.1 or F928_RS18935 or WP_002118072.1 or F928_RS20310 or F928_RS06255 or F928_RS14905 or WP_002118081.1 | -
3-hydroxyacyl-CoA dehydrogenase (3-oxohexanoyl-CoA) | 3-Oxohexanoyl-CoA + H+ + NADH <=> (S)-3-Hydroxyhexanoyl-CoA + NAD+ | cytosol | 1.1.1.35 | (F928_RS04775 and (F928_RS15250 or F928_RS20310 or F928_RS04775 or WP_000154577.1 or F928_RS08125 or F928_RS14880)) or (F928_RS15250 or F928_RS08125 or F928_RS14880 or WP_000154577.1 or F928_RS20310 or F928_RS04775) | -
3-hydroxyacyl-CoA dehydrogenase (3-oxooctanoyl-CoA) | 3-Oxooctanoyl-CoA + H+ + NADH <=> (S)-3-Hydroxyoctanoyl-CoA + NAD+ | cytosol | 1.1.1.35 | ((F928_RS08125 or F928_RS14880 or WP_000154577.1 or F928_RS20310 or F928_RS04775 or F928_RS15250) and F928_RS04775) or (F928_RS08125 or F928_RS14880 or WP_000154577.1 or F928_RS20310 or F928_RS04775 or F928_RS15250) | -
3-hydroxyacyl-CoA dehydratase (3-hydroxyoctanoyl-CoA) | (S)-3-Hydroxyoctanoyl-CoA <=> H2O + trans-Oct-2-enoyl-CoA | cytosol | 4.2.1.17 | WP_002117154.1 or F928_RS11910 or F928_RS21260 or WP_002117864.1 or F928_RS18935 or WP_002118072.1 or F928_RS20310 or F928_RS06255 or F928_RS14905 or WP_002118081.1 | -
acyl-CoA dehydrogenase (octanoyl-CoA), reversed | H+ + NADH + trans-Oct-2-enoyl-CoA => NAD+ + Octanoyl-CoA (n-C8:0CoA) | cytosol | 1.3.8.7, 1.3.8.8 | F928_RS09795 | -
3-hydroxyacyl-CoA dehydrogenase (3-oxodecanoyl-CoA) | 3-Oxodecanoyl-CoA + H+ + NADH <=> (S)-3-Hydroxydecanoyl-CoA + NAD+ | cytosol | 1.1.1.35 | ((F928_RS15250 or F928_RS04775 or F928_RS20310 or WP_000154577.1 or F928_RS08125 or F928_RS14880) and F928_RS04775) or (F928_RS15250 or F928_RS04775 or F928_RS20310 or WP_000154577.1 or F928_RS14880 or F928_RS08125) | -
3-hydroxyacyl-CoA dehydratase (3-hydroxydecanoyl-CoA) | (S)-3-Hydroxydecanoyl-CoA <=> trans-Dec-2-enoyl-CoA + H2O | cytosol | 4.2.1.17 | F928_RS20310 or F928_RS06255 or F928_RS14905 or WP_002118081.1 or F928_RS18935 or WP_002118072.1 or WP_002117154.1 or F928_RS11910 or WP_002117864.1 or F928_RS21260 | -
acyl-CoA dehydrogenase (decanoyl-CoA), reversed | trans-Dec-2-enoyl-CoA + H+ + NADH => Decanoyl-CoA (n-C10:0CoA) + NAD+ | cytosol | 1.3.8.7, 1.3.8.8 | F928_RS09795 | -
3-hydroxyacyl-CoA dehydrogenase (3-oxododecanoyl-CoA) | 3-Oxododecanoyl-CoA + H+ + NADH <=> (S)-3-Hydroxydodecanoyl-CoA + NAD+ | cytosol | 1.1.1.35 | ((WP_000154577.1 or F928_RS04775 or F928_RS20310 or F928_RS14880 or F928_RS08125 or F928_RS15250) and F928_RS04775) or (F928_RS15250 or F928_RS20310 or F928_RS04775 or WP_000154577.1 or F928_RS08125 or F928_RS14880) | -
3-hydroxyacyl-CoA dehydratase (3-hydroxydodecanoyl-CoA) | (S)-3-Hydroxydodecanoyl-CoA <=> trans-Dodec-2-enoyl-CoA + H2O | cytosol | 4.2.1.17 | WP_002118081.1 or F928_RS14905 or F928_RS06255 or F928_RS20310 or WP_002117864.1 or F928_RS21260 or WP_002117154.1 or F928_RS11910 or WP_002118072.1 or F928_RS18935 | -
acyl-CoA dehydrogenase (dodecanoyl-CoA), reversed | trans-Dodec-2-enoyl-CoA + H+ + NADH => Dodecanoyl-CoA (n-C12:0CoA) + NAD+ | cytosol | 1.3.8.7, 1.3.8.8 | F928_RS09795 | -
3-hydroxyacyl-CoA dehydrogenase (3-oxotetradecanoyl-CoA) | 3-Oxotetradecanoyl-CoA + H+ + NADH <=> (S)-3-Hydroxytetradecanoyl-CoA + NAD+ | cytosol | 1.1.1.35 | ((F928_RS15250 or F928_RS08125 or F928_RS14880 or WP_000154577.1 or F928_RS20310 or F928_RS04775) and F928_RS04775) or (WP_000154577.1 or F928_RS04775 or F928_RS20310 or F928_RS08125 or F928_RS14880 or F928_RS15250) | -
3-hydroxyacyl-CoA dehydratase (3-hydroxytetradecanoyl-CoA) | (S)-3-Hydroxytetradecanoyl-CoA <=> H2O + trans-Tetradec-2-enoyl-CoA | cytosol | 4.2.1.17 | WP_002117864.1 or F928_RS21260 or F928_RS11910 or WP_002117154.1 or WP_002118072.1 or F928_RS18935 or F928_RS14905 or WP_002118081.1 or F928_RS06255 or F928_RS20310 | -
acyl-CoA dehydrogenase (tetradecanoyl-CoA), reversed | H+ + NADH + trans-Tetradec-2-enoyl-CoA => NAD+ + Tetradecanoyl-CoA (n-C14:0CoA) | cytosol | 1.3.8.7, 1.3.8.8 | F928_RS09795 | -
3-hydroxyacyl-CoA dehydrogenase (3-oxohexadecanoyl-CoA) | 3-oxopalmitoyl-CoA(4-) + H+ + NADH <=> (S)-3-Hydroxyhexadecanoyl-CoA + NAD+ | cytosol | 1.1.1.35 | (F928_RS04775 and (F928_RS14880 or F928_RS08125 or WP_000154577.1 or F928_RS04775 or F928_RS20310 or F928_RS15250)) or (F928_RS15250 or F928_RS08125 or F928_RS14880 or WP_000154577.1 or F928_RS20310 or F928_RS04775) | -
3-hydroxyacyl-CoA dehydratase (3-hydroxyhexadecanoyl-CoA) | (S)-3-Hydroxyhexadecanoyl-CoA <=> H2O + trans-Hexadec-2-enoyl-CoA | cytosol | 4.2.1.17 | F928_RS18935 or WP_002118072.1 or WP_002117154.1 or F928_RS11910 or F928_RS21260 or WP_002117864.1 or F928_RS20310 or F928_RS06255 or WP_002118081.1 or F928_RS14905 | -
acyl-CoA dehydrogenase (hexadecanoyl-CoA), irreversible | H+ + trans-Hexadec-2-enoyl-CoA + NADH => NAD+ + Palmitoyl-CoA (n-C16:0CoA) | cytosol | 1.3.8.7, 1.3.8.8 | F928_RS09795 | -
3-hydroxyadipyl-CoA dehydrogenase (NADH) | (3S)-3-Hydroxyadipyl-CoA + NAD+ => H+ + NADH + 3-Oxoadipyl-CoA | cytosol | 1.1.1.35 | ((WP_000154577.1 or F928_RS20310 or F928_RS04775 or F928_RS08125 or F928_RS14880 or F928_RS15250) and F928_RS04775) or (F928_RS20310 or F928_RS04775 or WP_000154577.1 or F928_RS14880 or F928_RS08125 or F928_RS15250) | -
Palmitoyl Coenzyme A Hydrolase | docosanoylcoa + H2O <=> CoA + Behenic acid + H+ | cytosol | - | WP_002115889.1 or F928_RS10595 | -
Palmitoyl Coenzyme A Hydrolase | H2O + tetracosanoyl-CoA (n-C24:0CoA) <=> CoA + H+ + lignocerate | cytosol | 3.1.2.2 | F928_RS10595 or WP_002115889.1 | -
RE3237 | H2O + nervonyl coenzyme A <=> CoA + H+ + nervonate | cytosol | - | WP_002115889.1 or F928_RS10595 | -
RE3238 | 11-cis-eicosenoyl-CoA + H2O <=> Eicosenoic acid + CoA + H+ | cytosol | - | F928_RS10595 or WP_002115889.1 | -
RE3239 | cis-13-docosenoyl-CoA + H2O <=> CoA + docosenoic acid (C22:1) + H+ | cytosol | - | WP_002115889.1 or F928_RS10595 | -